Biosynthesis of cofactors - Methanocaldococcus infernus
KEGG pathway mif01240
Organism: Methanocaldococcus infernus (Prokaryotes > Archaea > Methanobacteriota > Methanocaldococcus)
Derived from the reference map by orthology, which does not show that the pathway is active here.
Class: Pathway map

[Cobalamin biosynthesis, anaerobic, uroporphyrinogen III => sirohydrochlorin => cobyrinate a,c-diamide (module M00924, complete in this genome)]
(1) Uroporphyrinogen III => Precorrin 2. 2 S-Adenosyl-L-methionine + Uroporphyrinogen III <=> 2 S-Adenosyl-L-homocysteine + Precorrin 2 (R03194, EC 2.1.1.107). Catalysed by uroporphyrin-III C-methyltransferase: Metin_0535.
(2) Precorrin 2 => Sirohydrochlorin. Precorrin 2 + NAD+ <=> Sirohydrochlorin + NADH + H+ (R03947, EC 1.3.1.76). Catalysed by precorrin-2 dehydrogenase: Metin_1451.
(3) Sirohydrochlorin => Cobalt-sirohydrochlorin. Sirohydrochlorin + Cobalt ion <=> Cobalt-sirohydrochlorin + 2 H+ (R05807, EC 4.99.1.3). Catalysed by sirohydrochlorin cobalto/nickelchelatase: Metin_1283.
(4) Cobalt-sirohydrochlorin => Cobalt-factor III. Cobalt-sirohydrochlorin + S-Adenosyl-L-methionine <=> Cobalt-factor III + S-Adenosyl-L-homocysteine (R05808, EC 2.1.1.151). Catalysed by precorrin-2/cobalt-factor-2 C20-methyltransferase: Metin_0115.
(5) Cobalt-factor III => Cobalt-precorrin 4. S-Adenosyl-L-methionine + Cobalt-factor III + Reduced acceptor <=> S-Adenosyl-L-homocysteine + Cobalt-precorrin 4 + Acceptor (R11580, EC 2.1.1.272). Catalysed by precorrin-3B C17-methyltransferase / cobalt-factor III methyltransferase: Metin_0425.
(6) Cobalt-precorrin 4 => Cobalt-precorrin 5A. Cobalt-precorrin 4 + S-Adenosyl-L-methionine <=> Cobalt-precorrin 5A + S-Adenosyl-L-homocysteine (R05810, EC 2.1.1.271). Catalysed by precorrin-4/cobalt-precorrin-4 C11-methyltransferase: Metin_1179.
(7) Cobalt-precorrin 5A => Cobalt-precorrin 5B. Cobalt-precorrin 5A + H2O <=> Cobalt-precorrin 5B + Acetaldehyde (R07772, EC 3.7.1.12). Catalysed by cobalt-precorrin 5A hydrolase: Metin_1184.
(8) Cobalt-precorrin 5B => Cobalt-precorrin 6. Cobalt-precorrin 5B + S-Adenosyl-L-methionine <=> Cobalt-precorrin 6 + S-Adenosyl-L-homocysteine (R07773, EC 2.1.1.195). Catalysed by cobalt-precorrin-5B (C1)-methyltransferase: Metin_0506.
(9) Cobalt-precorrin 6 => Cobalt-dihydro-precorrin 6. Cobalt-precorrin 6 + NADH + H+ <=> Cobalt-dihydro-precorrin 6 + NAD+ (R05812, EC 1.3.1.106). Catalysed by precorrin-6A/cobalt-precorrin-6A reductase: Metin_0057.
(10) Cobalt-dihydro-precorrin 6 => Cobalt-precorrin 7. Cobalt-dihydro-precorrin 6 + S-Adenosyl-L-methionine <=> Cobalt-precorrin 7 + S-Adenosyl-L-homocysteine + CO2 (R07774, EC 2.1.1.196). Catalysed by cobalt-precorrin-6B (C15)-methyltransferase: Metin_0155.
(11) Cobalt-precorrin 7 => Cobalt-precorrin 8. Cobalt-precorrin 7 + S-Adenosyl-L-methionine <=> Cobalt-precorrin 8 + S-Adenosyl-L-homocysteine (R07775, EC 2.1.1.289). Catalysed by cobalt-precorrin-7 (C5)-methyltransferase: Metin_1032.
(12) Cobalt-precorrin 8 <=> Cobyrinate (R05814, EC 5.4.99.60). Catalysed by precorrin-8X/cobalt-precorrin-8 methylmutase: Metin_1234.
(13) Cobyrinate => Cob(II)yrinate a,c diamide. Cobyrinate + 2 L-Glutamine + 2 ATP + 2 H2O <=> Cob(II)yrinate a,c diamide + 2 L-Glutamate + 2 ADP + 2 Orthophosphate (R05815, EC 6.3.5.11). Catalysed by cobyrinic acid a,c-diamide synthase: Metin_1439.

[2-Oxocarboxylic acid chain extension, 2-oxoglutarate => 2-oxoadipate => 2-oxopimelate => 2-oxosuberate (module M00608, complete in this genome)]
(1) 2-Oxoglutarate + Acetyl-CoA => (R)-2-Hydroxybutane-1,2,4-tricarboxylate. Acetyl-CoA + H2O + 2-Oxoglutarate <=> (R)-2-Hydroxybutane-1,2,4-tricarboxylate + CoA (R00271, EC 2.3.3.14). Catalysed by methanogen homocitrate synthase: Metin_1354.
(2) (R)-2-Hydroxybutane-1,2,4-tricarboxylate => (Z)-But-1-ene-1,2,4-tricarboxylate. (R)-2-Hydroxybutane-1,2,4-tricarboxylate <=> (Z)-But-1-ene-1,2,4-tricarboxylate + H2O (R03444, EC 4.2.1.114). Catalysed by methanogen homoaconitase large subunit: Metin_0516; methanogen homoaconitase small subunit: Metin_1437.
(3) (Z)-But-1-ene-1,2,4-tricarboxylate => Homoisocitrate. Homoisocitrate <=> (Z)-But-1-ene-1,2,4-tricarboxylate + H2O (R04371, EC 4.2.1.114). Catalysed by methanogen homoaconitase large subunit: Metin_0516; methanogen homoaconitase small subunit: Metin_1437.
* Alternative to steps 2-3: (R)-2-Hydroxybutane-1,2,4-tricarboxylate <=> Homoisocitrate (R09720, EC 4.2.1.114). Catalysed by methanogen homoaconitase large subunit: Metin_0516; methanogen homoaconitase small subunit: Metin_1437.
(4) Homoisocitrate => 2-Oxoadipate. Homoisocitrate + NAD+ <=> 2-Oxoadipate + CO2 + NADH + H+ (R01934, EC 1.1.1.87). Catalysed by methanogen homoisocitrate dehydrogenase: Metin_0287.
(5) 2-Oxoadipate + Acetyl-CoA => (R)-(Homo)2-citrate. 2-Oxoadipate + Acetyl-CoA + H2O <=> (R)-(Homo)2-citrate + CoA (R08331, EC 2.3.3.-). Catalysed by methanogen homocitrate synthase: Metin_1354.
(6) (R)-(Homo)2-citrate => cis-(Homo)2-aconitate. (R)-(Homo)2-citrate <=> cis-(Homo)2-aconitate + H2O (R10392, EC 4.2.1.114). Catalysed by methanogen homoaconitase large subunit: Metin_0516; methanogen homoaconitase small subunit: Metin_1437.
(7) cis-(Homo)2-aconitate => (-)-threo-Iso(homo)2-citrate. cis-(Homo)2-aconitate + H2O <=> (-)-threo-Iso(homo)2-citrate (R10393, EC 4.2.1.114). Catalysed by methanogen homoaconitase large subunit: Metin_0516; methanogen homoaconitase small subunit: Metin_1437.
* Alternative to steps 6-7: (R)-(Homo)2-citrate <=> (-)-threo-Iso(homo)2-citrate (R10391, EC 4.2.1.114). Catalysed by methanogen homoaconitase large subunit: Metin_0516; methanogen homoaconitase small subunit: Metin_1437.
(8) (-)-threo-Iso(homo)2-citrate => 2-Oxopimelate. (-)-threo-Iso(homo)2-citrate + NAD+ <=> 2-Oxopimelate + CO2 + NADH + H+ (R08214, EC 1.1.1.-). Catalysed by methanogen homoisocitrate dehydrogenase: Metin_0287.
(9) 2-Oxopimelate + Acetyl-CoA => (R)-(Homo)3-citrate. 2-Oxopimelate + Acetyl-CoA + H2O <=> (R)-(Homo)3-citrate + CoA (R08332, EC 2.3.3.-). Catalysed by methanogen homocitrate synthase: Metin_1354.
(10) (R)-(Homo)3-citrate => cis-(Homo)3-aconitate. (R)-(Homo)3-citrate <=> cis-(Homo)3-aconitate + H2O (R10395, EC 4.2.1.114). Catalysed by methanogen homoaconitase large subunit: Metin_0516; methanogen homoaconitase small subunit: Metin_1437.
(11) cis-(Homo)3-aconitate => (-)-threo-Iso(homo)3-citrate. cis-(Homo)3-aconitate + H2O <=> (-)-threo-Iso(homo)3-citrate (R10396, EC 4.2.1.114). Catalysed by methanogen homoaconitase large subunit: Metin_0516; methanogen homoaconitase small subunit: Metin_1437.
* Alternative to steps 10-11: (R)-(Homo)3-citrate <=> (-)-threo-Iso(homo)3-citrate (R10394, EC 4.2.1.114). Catalysed by methanogen homoaconitase large subunit: Metin_0516; methanogen homoaconitase small subunit: Metin_1437.
(12) (-)-threo-Iso(homo)3-citrate => 2-Oxosuberate. (-)-threo-Iso(homo)3-citrate + NAD+ <=> 2-Oxosuberate + CO2 + NADH + H+ (R08215, EC 1.1.1.-). Catalysed by methanogen homoisocitrate dehydrogenase: Metin_0287.

[De novo pyrimidine biosynthesis, glutamine (+ PRPP) => UMP (module M00051, complete in this genome)]
(1) L-Glutamine => Carbamoyl phosphate. 2 ATP + L-Glutamine + HCO3- + H2O <=> 2 ADP + Orthophosphate + L-Glutamate + Carbamoyl phosphate (R00575, EC 6.3.5.5). Catalysed by carbamoyl-phosphate synthase large subunit: Metin_0683; carbamoyl-phosphate synthase small subunit: Metin_0684.
(2) Carbamoyl phosphate => N-Carbamoyl-L-aspartate. Carbamoyl phosphate + L-Aspartate <=> Orthophosphate + N-Carbamoyl-L-aspartate (R01397, EC 2.1.3.2). Catalysed by aspartate carbamoyltransferase catalytic subunit: Metin_0260; aspartate carbamoyltransferase regulatory subunit: Metin_0204.
(3) N-Carbamoyl-L-aspartate => (S)-Dihydroorotate. (S)-Dihydroorotate + H2O <=> N-Carbamoyl-L-aspartate (R01993, EC 3.5.2.3). Catalysed by dihydroorotase: Metin_1139.
(4) (S)-Dihydroorotate => Orotate. (S)-Dihydroorotate + NAD+ <=> Orotate + H+ + NADH (R01869, EC 1.3.1.14). Catalysed by dihydroorotate dehydrogenase electron transfer subunit: Metin_0566; dihydroorotate dehydrogenase (NAD+) catalytic subunit: Metin_0330.
(5) Orotate + 5-Phospho-alpha-D-ribose 1-diphosphate => Orotidine 5'-phosphate. Orotidine 5'-phosphate + Diphosphate <=> Orotate + 5-Phospho-alpha-D-ribose 1-diphosphate (R01870, EC 2.4.2.10). Catalysed by orotate phosphoribosyltransferase: Metin_0691.
(6) Orotidine 5'-phosphate => UMP. Orotidine 5'-phosphate <=> UMP + CO2 (R00965, EC 4.1.1.23). Catalysed by orotidine-5'-phosphate decarboxylase: Metin_0833.

[F420 biosynthesis, archaea (module M00378, complete in this genome)]
(1) 5-Amino-6-(1-D-ribitylamino)uracil => 5-Amino-5-(4-hydroxybenzyl)-6-(D-ribitylimino)-5,6-dihydrouracil. 5-Amino-6-(1-D-ribitylamino)uracil + L-Tyrosine + S-Adenosyl-L-methionine <=> 5-Amino-5-(4-hydroxybenzyl)-6-(D-ribitylimino)-5,6-dihydrouracil + Iminoglycine + L-Methionine + 5'-Deoxyadenosine (R12161, EC 2.5.1.147). Catalysed by 5-amino-6-(D-ribitylamino)uracil---L-tyrosine 4-hydroxyphenyl transferase: Metin_1060.
(2) 5-Amino-5-(4-hydroxybenzyl)-6-(D-ribitylimino)-5,6-dihydrouracil => 7,8-Didemethyl-8-hydroxy-5-deazariboflavin. 5-Amino-5-(4-hydroxybenzyl)-6-(D-ribitylimino)-5,6-dihydrouracil + S-Adenosyl-L-methionine <=> 7,8-Didemethyl-8-hydroxy-5-deazariboflavin + Ammonia + L-Methionine + 5'-Deoxyadenosine (R12162, EC 4.3.1.32). Catalysed by 7,8-didemethyl-8-hydroxy-5-deazariboflavin synthase: Metin_0177.
(3) New starting compound: (2S)-2-Phospholactate => (2S)-Lactyl-2-diphospho-5'-guanosine. (2S)-2-Phospholactate + GTP <=> (2S)-Lactyl-2-diphospho-5'-guanosine + Diphosphate (R09397, EC 2.7.7.68). Catalysed by 2-phospho-L-lactate/phosphoenolpyruvate guanylyltransferase: Metin_1017.
(4) (2S)-Lactyl-2-diphospho-5'-guanosine + 7,8-Didemethyl-8-hydroxy-5-deazariboflavin => Coenzyme F420-0. 7,8-Didemethyl-8-hydroxy-5-deazariboflavin + (2S)-Lactyl-2-diphospho-5'-guanosine <=> Coenzyme F420-0 + GMP (R09398, EC 2.7.8.28). Catalysed by LPPG:FO 2-phospho-L-lactate transferase: Metin_0575.
(5) Coenzyme F420-0 => Coenzyme F420-1. Coenzyme F420-0 + GTP + L-Glutamate <=> Coenzyme F420-1 + GDP + Orthophosphate (R09399, EC 6.3.2.31). Catalysed by coenzyme F420-0:L-glutamate ligase / coenzyme F420-1:gamma-L-glutamate ligase: Metin_1423.
(6) Coenzyme F420-1 => Coenzyme F420. Coenzyme F420-1 + GTP + L-Glutamate <=> Coenzyme F420 + GDP + Orthophosphate (R09400, EC 6.3.2.34). Catalysed by coenzyme F420-0:L-glutamate ligase / coenzyme F420-1:gamma-L-glutamate ligase: Metin_1423.

[Pyrimidine ribonucleotide biosynthesis, UMP => UDP/UTP,CDP/CTP (module M00052, complete in this genome)]
(1) UMP <=> UDP. ATP + UMP <=> ADP + UDP (R00158, EC 2.7.4.22). Catalysed by uridylate kinase: Metin_1084.
(2) UDP <=> UTP. ATP + UDP <=> ADP + UTP (R00156, EC 2.7.4.6). Catalysed by nucleoside-diphosphate kinase: Metin_0560.
(3) UTP => CTP. ATP + UTP + Ammonia <=> ADP + Orthophosphate + CTP (R00571, EC 6.3.4.2). Catalysed by CTP synthase: Metin_0244. Alternatively: ATP + UTP + L-Glutamine + H2O <=> ADP + Orthophosphate + CTP + L-Glutamate (R00573, EC 6.3.4.2). Catalysed by CTP synthase: Metin_0244.
(4) CTP <=> CDP. ATP + CDP <=> ADP + CTP (R00570, EC 2.7.4.6). Catalysed by nucleoside-diphosphate kinase: Metin_0560.

[Biotin biosynthesis, pimeloyl-ACP/CoA => biotin (module M00123, complete in this genome)]
(1) Pimeloyl-[acyl-carrier protein] => 8-Amino-7-oxononanoate. Pimeloyl-[acyl-carrier protein] + L-Alanine <=> 8-Amino-7-oxononanoate + Acyl-carrier protein + CO2 (R10124, EC 2.3.1.47). Catalysed by 8-amino-7-oxononanoate synthase: Metin_1401.
(2) New starting compound: Pimeloyl-CoA => 8-Amino-7-oxononanoate. Pimeloyl-CoA + L-Alanine <=> 8-Amino-7-oxononanoate + CoA + CO2 (R03210, EC 2.3.1.47). Catalysed by 8-amino-7-oxononanoate synthase: Metin_1401.
(3) 8-Amino-7-oxononanoate => 7,8-Diaminononanoate. S-Adenosyl-L-methionine + 8-Amino-7-oxononanoate <=> S-Adenosyl-4-methylthio-2-oxobutanoate + 7,8-Diaminononanoate (R03231, EC 2.6.1.62). Catalysed by adenosylmethionine---8-amino-7-oxononanoate aminotransferase: Metin_0590.
(4) 7,8-Diaminononanoate => Dethiobiotin. ATP + 7,8-Diaminononanoate + CO2 <=> ADP + Orthophosphate + Dethiobiotin (R03182, EC 6.3.3.3). Catalysed by dethiobiotin synthetase: Metin_0188.
(5) Dethiobiotin => Biotin. Dethiobiotin + Sulfur donor + 2 S-Adenosyl-L-methionine + 2 e- + 2 H+ <=> Biotin + 2 L-Methionine + 2 5'-Deoxyadenosine (R01078, EC 2.8.1.6). Catalysed by biotin synthase: Metin_0082.

[Molybdenum cofactor biosynthesis, GTP => molybdenum cofactor (module M00880, complete in this genome)]
(1) GTP => (8S)-3',8-Cyclo-7,8-dihydroguanosine 5'-triphosphate. GTP + S-Adenosyl-L-methionine + Reduced acceptor <=> (8S)-3',8-Cyclo-7,8-dihydroguanosine 5'-triphosphate + 5'-Deoxyadenosine + L-Methionine + Acceptor (R09394, EC 4.1.99.22). Catalysed by GTP 3',8-cyclase: Metin_0641.
(2) (8S)-3',8-Cyclo-7,8-dihydroguanosine 5'-triphosphate => Precursor Z. (8S)-3',8-Cyclo-7,8-dihydroguanosine 5'-triphosphate + H2O <=> Precursor Z + Diphosphate (R11372, EC 4.6.1.17). Catalysed by cyclic pyranopterin monophosphate synthase: Metin_1001.
(3) Precursor Z => Molybdopterin. Precursor Z + 2 Thiocarboxy-[sulfur-carrier protein] <=> Molybdopterin + 2 Sulfur-carrier protein (R09395, EC 2.8.1.12). Catalysed by molybdopterin synthase catalytic subunit: Metin_0211.
(4) Molybdopterin => Adenylated molybdopterin. ATP + Molybdopterin <=> Diphosphate + Adenylated molybdopterin (R09726, EC 2.7.7.75). Catalysed by molybdopterin adenylyltransferase: Metin_1047.
(5) Adenylated molybdopterin => Molybdoenzyme molybdenum cofactor. Adenylated molybdopterin + Molybdate <=> Molybdoenzyme molybdenum cofactor + AMP + H2O (R09735, EC 2.10.1.1). Catalysed by molybdopterin molybdotransferase: Metin_0096, Metin_0146.

[Thiamine biosynthesis, archaea, AIR (+ NAD+) => TMP/TPP (module M00896, complete in this genome)]
(1) Glycine + NAD+ => ADP-5-ethyl-4-methylthiazole-2-carboxylate. NAD+ + Glycine + Hydrogen sulfide <=> Nicotinamide + ADP-5-ethyl-4-methylthiazole-2-carboxylate + 3 H2O (R12026, EC 2.4.2.59). Catalysed by sulfide-dependent adenosine diphosphate thiazole synthase: Metin_1281.
(2) ADP-5-ethyl-4-methylthiazole-2-carboxylate => 2-(2-Carboxy-4-methylthiazol-5-yl)ethyl phosphate. Reaction R10711. No gene is listed for this step.
(3) New starting compound: Aminoimidazole ribotide => 4-Amino-2-methyl-5-(phosphooxymethyl)pyrimidine. Aminoimidazole ribotide + S-Adenosyl-L-methionine <=> 4-Amino-2-methyl-5-(phosphooxymethyl)pyrimidine + 5'-Deoxyadenosine + L-Methionine + Formate + CO (R03472, EC 4.1.99.17). Catalysed by phosphomethylpyrimidine synthase: Metin_0411.
(4) 4-Amino-2-methyl-5-(phosphooxymethyl)pyrimidine => 4-Amino-5-hydroxymethyl-2-methylpyrimidine diphosphate. ATP + 4-Amino-2-methyl-5-(phosphooxymethyl)pyrimidine <=> ADP + 4-Amino-5-hydroxymethyl-2-methylpyrimidine diphosphate (R04509, EC 2.7.4.7). Catalysed by hydroxymethylpyrimidine kinase / phosphomethylpyrimidine kinase / thiamine-phosphate diphosphorylase: Metin_1371.
(5) 4-Amino-5-hydroxymethyl-2-methylpyrimidine diphosphate + 2-(2-Carboxy-4-methylthiazol-5-yl)ethyl phosphate => Thiamin monophosphate. 4-Amino-5-hydroxymethyl-2-methylpyrimidine diphosphate + 2-(2-Carboxy-4-methylthiazol-5-yl)ethyl phosphate <=> Thiamin monophosphate + Diphosphate + CO2 (R10712, EC 2.5.1.3). Catalysed by hydroxymethylpyrimidine kinase / phosphomethylpyrimidine kinase / thiamine-phosphate diphosphorylase: Metin_1371.
(6) Thiamin monophosphate => Thiamin diphosphate. ATP + Thiamin monophosphate <=> ADP + Thiamin diphosphate (R00617, EC 2.7.4.16). Catalysed by thiamine-monophosphate kinase: Metin_0873.

[Coenzyme M biosynthesis (module M00358, complete in this genome)]
(1) Phosphoenolpyruvate => (2R)-O-Phospho-3-sulfolactate. (2R)-O-Phospho-3-sulfolactate <=> Sulfite + Phosphoenolpyruvate (R07476, EC 4.4.1.19). Catalysed by phosphosulfolactate synthase: Metin_1007.
(2) (2R)-O-Phospho-3-sulfolactate => (2R)-3-Sulfolactate. (2R)-O-Phospho-3-sulfolactate + H2O <=> (2R)-3-Sulfolactate + Orthophosphate (R05789, EC 3.1.3.71). Catalysed by 2-phosphosulfolactate phosphatase: Metin_0218.
(3) (2R)-3-Sulfolactate => 3-Sulfopyruvate. (2R)-3-Sulfolactate + NAD+ <=> 3-Sulfopyruvate + NADH + H+ (R07136, EC 1.1.1.337). Catalysed by L-2-hydroxycarboxylate dehydrogenase (NAD+): Metin_0176.
(4) 3-Sulfopyruvate => Sulfoacetaldehyde. 3-Sulfopyruvate <=> Sulfoacetaldehyde + CO2 (R05774, EC 4.1.1.79). Catalysed by sulfopyruvate decarboxylase subunit alpha: Metin_1385; sulfopyruvate decarboxylase subunit beta: Metin_1211.
(5) Sulfoacetaldehyde => Coenzyme M. Reaction R09153. No gene is listed for this step.

[Adenine ribonucleotide biosynthesis, IMP => ADP,ATP (module M00049, complete in this genome)]
(1) IMP => N6-(1,2-Dicarboxyethyl)-AMP. GTP + IMP + L-Aspartate <=> GDP + Orthophosphate + N6-(1,2-Dicarboxyethyl)-AMP (R01135, EC 6.3.4.4). Catalysed by adenylosuccinate synthase: Metin_1037.
(2) N6-(1,2-Dicarboxyethyl)-AMP => AMP. N6-(1,2-Dicarboxyethyl)-AMP <=> Fumarate + AMP (R01083, EC 4.3.2.2). Catalysed by adenylosuccinate lyase: Metin_1243.
(3) AMP => ADP. ATP + AMP <=> 2 ADP (R00127, EC 2.7.4.3). Catalysed by adenylate kinase: Metin_0612; adenylate kinase: Metin_0909.
(4) ADP => ATP. ATP + NDP <=> ADP + Nucleoside triphosphate (R00331, EC 2.7.4.6). Catalysed by nucleoside-diphosphate kinase: Metin_0560.

[Cobalamin biosynthesis, aerobic, uroporphyrinogen III => precorrin 2 => cobyrinate a,c-diamide (module M00925, partly present)]
(1) Uroporphyrinogen III => Precorrin 2. Reaction R03194 (Metin_0535), as in step 1 of module M00924.
(2) Precorrin 2 => Precorrin 3A. S-Adenosyl-L-methionine + Precorrin 2 <=> S-Adenosyl-L-homocysteine + Precorrin 3A + H+ (R03948, EC 2.1.1.130). Catalysed by precorrin-2/cobalt-factor-2 C20-methyltransferase: Metin_0115.
(3) Precorrin 3A => Precorrin 3B. Reaction R05217. No gene is listed for this step.
(4) Precorrin 3B => Precorrin 4. S-Adenosyl-L-methionine + Precorrin 3B <=> S-Adenosyl-L-homocysteine + Precorrin 4 (R05180, EC 2.1.1.131). Catalysed by precorrin-3B C17-methyltransferase / cobalt-factor III methyltransferase: Metin_0425.
(5) Precorrin 4 => Precorrin 5. S-Adenosyl-L-methionine + Precorrin 4 <=> S-Adenosyl-L-homocysteine + Precorrin 5 (R05181, EC 2.1.1.133). Catalysed by precorrin-4/cobalt-precorrin-4 C11-methyltransferase: Metin_1179.
(6) Precorrin 5 => Precorrin 6X. Reaction R05219. No gene is listed for this step.
(7) Precorrin 6X => Precorrin 6Y. Precorrin 6Y + NADP+ <=> Precorrin 6X + NADPH + H+ (R05150, EC 1.3.1.54). Catalysed by precorrin-6A/cobalt-precorrin-6A reductase: Metin_0057.
(8) Precorrin 6Y => Precorrin 8X. Reaction R05149. No gene is listed for this step.
(9) Precorrin 8X <=> Hydrogenobyrinate (R05177, EC 5.4.99.61). Catalysed by precorrin-8X/cobalt-precorrin-8 methylmutase: Metin_1234.
(10) Hydrogenobyrinate => Hydrogenobyrinate a,c diamide. Hydrogenobyrinate + 2 L-Glutamine + 2 ATP + 2 H2O <=> Hydrogenobyrinate a,c diamide + 2 Orthophosphate + 2 L-Glutamate + 2 ADP (R05224, EC 6.3.5.9). Catalysed by cobyrinic acid a,c-diamide synthase: Metin_1439.
(11) Hydrogenobyrinate a,c diamide => Cob(II)yrinate a,c diamide. Hydrogenobyrinate a,c diamide + Cobalt ion + ATP + H2O <=> Cob(II)yrinate a,c diamide + Orthophosphate + ADP + H+ (R05227, EC 6.6.1.2). Catalysed by cobaltochelatase CobN: Metin_0132.

[Siroheme biosynthesis, glutamyl-tRNA => siroheme (module M00846, partly present)]
(1) L-Glutamyl-tRNA(Glu) => (S)-4-Amino-5-oxopentanoate. L-Glutamyl-tRNA(Glu) + NADPH + H+ <=> (S)-4-Amino-5-oxopentanoate + tRNA(Glu) + NADP+ (R04109, EC 1.2.1.70). Catalysed by glutamyl-tRNA reductase: Metin_1452.
(2) (S)-4-Amino-5-oxopentanoate => 5-Aminolevulinate. 5-Aminolevulinate <=> (S)-4-Amino-5-oxopentanoate (R02272, EC 5.4.3.8). Catalysed by glutamate-1-semialdehyde 2,1-aminomutase: Metin_1343.
(3) 5-Aminolevulinate => Porphobilinogen. 2 5-Aminolevulinate <=> Porphobilinogen + 2 H2O (R00036, EC 4.2.1.24). Catalysed by porphobilinogen synthase: Metin_1049.
(4) Porphobilinogen => Hydroxymethylbilane. 4 Porphobilinogen + H2O <=> Hydroxymethylbilane + 4 Ammonia (R00084, EC 2.5.1.61). Catalysed by hydroxymethylbilane synthase: Metin_0913.
(5) Hydroxymethylbilane => Uroporphyrinogen III. Hydroxymethylbilane <=> Uroporphyrinogen III + H2O (R03165, EC 4.2.1.75). Catalysed by uroporphyrinogen-III synthase: Metin_0126.
(6) Uroporphyrinogen III => Precorrin 2. Reaction R03194 (Metin_0535), as in step 1 of module M00924.
(7) Precorrin 2 => Sirohydrochlorin. Reaction R03947 (Metin_1451), as in step 2 of module M00924.
(8) Sirohydrochlorin => Siroheme. Reaction R02864. No gene is listed for this step.

[NAD biosynthesis, aspartate => quinolinate => NAD (module M00115, partly present)]
(1) L-Aspartate => Iminoaspartate. L-Aspartate + NAD+ <=> Iminoaspartate + NADH + H+ (R07410, EC 1.4.1.21). Catalysed by aspartate dehydrogenase: Metin_0200. Alternatively: L-Aspartate + NADP+ <=> Iminoaspartate + NADPH + H+ (R07407, EC 1.4.1.21). Catalysed by aspartate dehydrogenase: Metin_0200.
(2) Iminoaspartate => Quinolinate. Quinolinate + 2 H2O + Orthophosphate <=> Iminoaspartate + Glycerone phosphate (R04292, EC 2.5.1.72). Catalysed by quinolinate synthase: Metin_0951.
(3) Quinolinate => Nicotinate D-ribonucleotide. Nicotinate D-ribonucleotide + Diphosphate + CO2 <=> Quinolinate + 5-Phospho-alpha-D-ribose 1-diphosphate (R03348, EC 2.4.2.19). Catalysed by nicotinate-nucleotide pyrophosphorylase (carboxylating): Metin_1072.
(4) Nicotinate D-ribonucleotide => Deamino-NAD+. Reaction R03005. No gene is listed for this step.
(5) Deamino-NAD+ => NAD+. ATP + Deamino-NAD+ + Ammonia <=> AMP + Diphosphate + NAD+ (R00189, EC 6.3.1.5). Catalysed by NAD+ synthase: Metin_1074.

[Riboflavin biosynthesis, fungi, GTP => riboflavin/FMN/FAD (module M00911, partly present)]
(1) GTP => 2,5-Diamino-6-(5-phospho-D-ribosylamino)pyrimidin-4(3H)-one. Reaction R00425. No gene is listed for this step.
(2) 2,5-Diamino-6-(5-phospho-D-ribosylamino)pyrimidin-4(3H)-one => 2,5-Diamino-6-(5-phospho-D-ribitylamino)pyrimidin-4(3H)-one. 2,5-Diamino-6-(5-phospho-D-ribosylamino)pyrimidin-4(3H)-one + NADH + H+ <=> 2,5-Diamino-6-(5-phospho-D-ribitylamino)pyrimidin-4(3H)-one + NAD+ (R09375, EC 1.1.1.302). Catalysed by 2,5-diamino-6-(ribosylamino)-4(3H)-pyrimidinone 5'-phosphate reductase: Metin_1271. Alternatively: 2,5-Diamino-6-(5-phospho-D-ribosylamino)pyrimidin-4(3H)-one + NADPH + H+ <=> 2,5-Diamino-6-(5-phospho-D-ribitylamino)pyrimidin-4(3H)-one + NADP+ (R09376, EC 1.1.1.302). Catalysed by 2,5-diamino-6-(ribosylamino)-4(3H)-pyrimidinone 5'-phosphate reductase: Metin_1271.
(3) 2,5-Diamino-6-(5-phospho-D-ribitylamino)pyrimidin-4(3H)-one => 5-Amino-6-(5'-phospho-D-ribitylamino)uracil. Reaction R09377. No gene is listed for this step.
(4) 5-Amino-6-(5'-phospho-D-ribitylamino)uracil => 5-Amino-6-(1-D-ribitylamino)uracil. Reaction R07280. No gene is listed for this step.
(5) New starting compound: D-Ribulose 5-phosphate => L-3,4-Dihydroxybutan-2-one 4-phosphate. D-Ribulose 5-phosphate <=> L-3,4-Dihydroxybutan-2-one 4-phosphate + Formate (R07281, EC 4.1.99.12). Catalysed by 3,4-dihydroxy 2-butanone 4-phosphate synthase: Metin_1020.
(6) 5-Amino-6-(1-D-ribitylamino)uracil + L-3,4-Dihydroxybutan-2-one 4-phosphate => 6,7-Dimethyl-8-(D-ribityl)lumazine. 5-Amino-6-(1-D-ribitylamino)uracil + L-3,4-Dihydroxybutan-2-one 4-phosphate <=> 6,7-Dimethyl-8-(D-ribityl)lumazine + 2 H2O + Orthophosphate (R04457, EC 2.5.1.78). Catalysed by 6,7-dimethyl-8-ribityllumazine synthase: Metin_0599.
(7) 6,7-Dimethyl-8-(D-ribityl)lumazine => Riboflavin. 2 6,7-Dimethyl-8-(D-ribityl)lumazine <=> Riboflavin + 5-Amino-6-(1-D-ribitylamino)uracil (R00066, EC 2.5.1.9). Catalysed by riboflavin synthase: Metin_0470.
(8) Riboflavin => FMN. Reaction R00549. No gene is listed for this step.
(9) FMN => FAD. Reaction R00161. No gene is listed for this step.

[Coenzyme A biosynthesis, archaea, 2-oxoisovalerate => 4-phosphopantoate => CoA (module M00914, partly present)]
(1) 3-Methyl-2-oxobutanoic acid => 2-Dehydropantoate. Reaction R01226. No gene is listed for this step.
(2) 2-Dehydropantoate => (R)-Pantoate. Reaction R02472. No gene is listed for this step.
(3) (R)-Pantoate => (R)-4-Phosphopantoate. ATP + (R)-Pantoate <=> ADP + (R)-4-Phosphopantoate (R09378, EC 2.7.1.169). Catalysed by pantoate kinase: Metin_0432.
(4) (R)-4-Phosphopantoate => D-4'-Phosphopantothenate. ATP + (R)-4-Phosphopantoate + beta-Alanine <=> AMP + Diphosphate + D-4'-Phosphopantothenate (R09379, EC 6.3.2.36). Catalysed by 4-phosphopantoate---beta-alanine ligase: Metin_0068.
(5) D-4'-Phosphopantothenate => (R)-4'-Phosphopantothenoyl-L-cysteine. CTP + D-4'-Phosphopantothenate + L-Cysteine <=> CMP + Diphosphate + (R)-4'-Phosphopantothenoyl-L-cysteine (R04231, EC 6.3.2.5). Catalysed by phosphopantothenoylcysteine decarboxylase / phosphopantothenate---cysteine ligase: Metin_0689.
(6) (R)-4'-Phosphopantothenoyl-L-cysteine => Pantetheine 4'-phosphate. (R)-4'-Phosphopantothenoyl-L-cysteine <=> Pantetheine 4'-phosphate + CO2 (R03269, EC 4.1.1.36). Catalysed by phosphopantothenoylcysteine decarboxylase / phosphopantothenate---cysteine ligase: Metin_0689.
(7) Pantetheine 4'-phosphate => Dephospho-CoA. ATP + Pantetheine 4'-phosphate <=> Diphosphate + Dephospho-CoA (R03035, EC 2.7.7.3). Catalysed by pantetheine-phosphate adenylyltransferase: Metin_0838.
(8) Dephospho-CoA => CoA. GTP + Dephospho-CoA <=> GDP + CoA (R12608, EC 2.7.1.237). Catalysed by GTP-dependent dephospho-CoA kinase: Metin_1063.

[Methanofuran biosynthesis (module M00935, partly present)]
(1) D-Glyceraldehyde 3-phosphate => (5-Formylfuran-3-yl)methyl phosphate. (5-Formylfuran-3-yl)methyl phosphate + Orthophosphate + 2 H2O <=> 2 D-Glyceraldehyde 3-phosphate (R10935, EC 4.2.3.153). Catalysed by (5-formylfuran-3-yl)methyl phosphate synthase: Metin_0768.
(2) (5-Formylfuran-3-yl)methyl phosphate => [5-(Aminomethyl)furan-3-yl]methyl phosphate. Reaction R11038. No gene is listed for this step.
(3) [5-(Aminomethyl)furan-3-yl]methyl phosphate => [5-(Aminomethyl)furan-3-yl]methyl diphosphate. [5-(Aminomethyl)furan-3-yl]methyl phosphate + ATP <=> [5-(Aminomethyl)furan-3-yl]methyl diphosphate + ADP (R11039, EC 2.7.4.31). Catalysed by 5-(aminomethyl)-3-furanmethanol phosphate kinase: Metin_0635.
(4) New starting compound: L-Tyrosine => Tyramine. L-Tyrosine <=> Tyramine + CO2 (R00736, EC 4.1.1.25). Catalysed by tyrosine decarboxylase / aspartate 1-decarboxylase: Metin_0053.
(5) Tyramine => gamma-Glutamyltyramine. ATP + Tyramine + L-Glutamate <=> ADP + Orthophosphate + gamma-Glutamyltyramine (R10902, EC 6.3.4.24). Catalysed by tyramine---L-glutamate ligase: Metin_1143.
(6) [5-(Aminomethyl)furan-3-yl]methyl diphosphate + gamma-Glutamyltyramine => (4-{4-[2-(gamma-L-Glutamylamino)ethyl]phenoxymethyl}furan-2-yl)methanamine. [5-(Aminomethyl)furan-3-yl]methyl diphosphate + gamma-Glutamyltyramine <=> (4-{4-[2-(gamma-L-Glutamylamino)ethyl]phenoxymethyl}furan-2-yl)methanamine + Diphosphate (R11040, EC 2.5.1.131). Catalysed by (4-(4-[2-(gamma-L-glutamylamino)ethyl]phenoxymethyl)furan-2-yl)methanamine synthase: Metin_1065.

[Coenzyme F430 biosynthesis, sirohydrochlorin => coenzyme F430 (module M00836, partly present)]
(1) Sirohydrochlorin => Nickel-sirohydrochlorin. Sirohydrochlorin + Nickel(2+) <=> Nickel-sirohydrochlorin + 2 H+ (R11626, EC 4.99.1.11). Catalysed by sirohydrochlorin cobalto/nickelchelatase: Metin_1283.
(2) Nickel-sirohydrochlorin => Nickel-sirohydrochlorin a,c-diamide. Reaction R11627. No gene is listed for this step.
(3) Nickel-sirohydrochlorin a,c-diamide => 15,17(3)-Seco-F430-17(3)-acid. ATP + Nickel-sirohydrochlorin a,c-diamide + 3 Reduced acceptor + H2O <=> ADP + Orthophosphate + 15,17(3)-Seco-F430-17(3)-acid + 3 Acceptor (R11628, EC 6.3.3.7). Catalysed by Ni-sirohydrochlorin a,c-diamide reductive cyclase subunit CfbD: Metin_0570.
(4) 15,17(3)-Seco-F430-17(3)-acid => Coenzyme F430. 15,17(3)-Seco-F430-17(3)-acid + ATP <=> Coenzyme F430 + ADP + Orthophosphate (R11629, EC 6.4.1.9). Catalysed by coenzyme F430 synthetase: Metin_0369.

[Further reactions]
* L-Glutamate => L-Glutamyl-tRNA(Glu). tRNA(Glu) + L-Glutamate + ATP <=> L-Glutamyl-tRNA(Glu) + Diphosphate + AMP (R05578, EC 6.1.1.17). Catalysed by glutamyl-tRNA synthetase: Metin_0823.
* Adenylyl-[sulfur-carrier protein] => Thiocarboxy-[sulfur-carrier protein]. [Enzyme]-S-sulfanylcysteine + Adenylyl-[sulfur-carrier protein] + Reduced acceptor <=> AMP + Thiocarboxy-[sulfur-carrier protein] + [Enzyme]-cysteine + Acceptor (R07461, EC 2.8.1.4). Catalysed by tRNA uracil 4-sulfurtransferase: Metin_1235.
* 4-Hydroxy-3-polyprenylbenzoate => 2-Polyprenylphenol. 2-Polyprenylphenol + CO2 <=> 4-Hydroxy-3-polyprenylbenzoate (R04985, EC 4.1.1.98). Catalysed by flavin prenyltransferase: Metin_0169.
* Adenosyl cobyrinate a,c diamide => Adenosyl cobyrinate hexaamide. Adenosyl cobyrinate a,c diamide + 4 L-Glutamine + 4 ATP + 4 H2O <=> Adenosyl cobyrinate hexaamide + 4 L-Glutamate + 4 Orthophosphate + 4 ADP (R05225, EC 6.3.5.10). Catalysed by adenosylcobyric acid synthase: Metin_0991.
* Adenosyl cobyrinate hexaamide => Adenosyl cobinamide. ATP + Adenosyl cobyrinate hexaamide + (R)-1-Aminopropan-2-ol <=> ADP + Orthophosphate + Adenosyl cobinamide (R07302, EC 6.3.1.10). Catalysed by adenosylcobinamide-phosphate synthase: Metin_0941.
* Adenosyl cobyrinate hexaamide => Adenosyl cobinamide phosphate. Adenosyl cobyrinate hexaamide + D-1-Aminopropan-2-ol O-phosphate + ATP <=> Adenosyl cobinamide phosphate + ADP + Orthophosphate (R06529, EC 6.3.1.10). Catalysed by adenosylcobinamide-phosphate synthase: Metin_0941.
* Adenosine-GDP-cobinamide + alpha-Ribazole => Cobamide coenzyme. Cobamide coenzyme + GMP <=> Adenosine-GDP-cobinamide + alpha-Ribazole (R05223, EC 2.7.8.26). Catalysed by adenosylcobinamide-GDP ribazoletransferase: Metin_0804.
* D-Glucose 1-phosphate => UDP-glucose. UTP + D-Glucose 1-phosphate <=> Diphosphate + UDP-glucose (R00289, EC 2.7.7.9). Catalysed by UTP--glucose-1-phosphate uridylyltransferase: Metin_0902.
* UDP-glucose => UDP-glucuronate. UDP-glucose + H2O + 2 NAD+ <=> UDP-glucuronate + 2 NADH + 2 H+ (R00286, EC 1.1.1.22). Catalysed by UDPglucose 6-dehydrogenase: Metin_1456.
* Thiamin monophosphate => Thiamine. Thiamin monophosphate + H2O <=> Thiamine + Orthophosphate (R02135, EC 3.1.3.1). Catalysed by alkaline phosphatase: Metin_0522.
* Pimelate => Pimeloyl-CoA. ATP + Pimelate + CoA <=> AMP + Diphosphate + Pimeloyl-CoA (R03209, EC 6.2.1.14). Catalysed by 6-carboxyhexanoate--CoA ligase: Metin_0084.
* L-Valine <=> 3-Methyl-2-oxobutanoic acid. L-Valine + 2-Oxoglutarate <=> 3-Methyl-2-oxobutanoic acid + L-Glutamate (R01214, EC 2.6.1.42). Catalysed by branched-chain amino acid aminotransferase: Metin_1041.
* L-Aspartate => beta-Alanine. L-Aspartate <=> beta-Alanine + CO2 (R00489, EC 4.1.1.11). Catalysed by tyrosine decarboxylase / aspartate 1-decarboxylase: Metin_0053.
* 8-Amino-7-(carboxyamino)nonanoate => Dethiobiotin. 8-Amino-7-(carboxyamino)nonanoate + ATP <=> Dethiobiotin + ADP + Orthophosphate (R12934, EC 6.3.3.3). Catalysed by dethiobiotin synthetase: Metin_0188.
* D-Ribose 5-phosphate + D-Glyceraldehyde 3-phosphate + L-Glutamine => Pyridoxal phosphate. D-Ribose 5-phosphate + D-Glyceraldehyde 3-phosphate + L-Glutamine <=> Pyridoxal phosphate + L-Glutamate + 3 H2O + Orthophosphate (R10089, EC 4.3.3.6). Catalysed by pyridoxal 5'-phosphate synthase pdxS subunit: Metin_0859; pyridoxal 5'-phosphate synthase pdxT subunit: Metin_0051.
* 7,8-Dihydroneopterin 3'-triphosphate => 7,8-Dihydroneopterin. 7,8-Dihydroneopterin 3'-triphosphate + 3 H2O <=> 7,8-Dihydroneopterin + 3 Orthophosphate (R04620, EC 3.1.3.1). Catalysed by alkaline phosphatase: Metin_0522.
* 7,8-Dihydroneopterin 3'-triphosphate => 6-Pyruvoyltetrahydropterin. 7,8-Dihydroneopterin 3'-triphosphate <=> 6-Pyruvoyltetrahydropterin + Triphosphate (R04286, EC 4.2.3.12). Catalysed by 6-pyruvoyltetrahydropterin/6-carboxytetrahydropterin synthase: Metin_1436.
* 4-Methyl-5-(2-phosphooxyethyl)thiazole + 4-Amino-5-hydroxymethyl-2-methylpyrimidine diphosphate => Thiamin monophosphate. 4-Amino-5-hydroxymethyl-2-methylpyrimidine diphosphate + 4-Methyl-5-(2-phosphooxyethyl)thiazole <=> Diphosphate + Thiamin monophosphate (R03223, EC 2.5.1.3). Catalysed by hydroxymethylpyrimidine kinase / phosphomethylpyrimidine kinase / thiamine-phosphate diphosphorylase: Metin_1371.
* NAD+ => NADP+. ATP + NAD+ <=> ADP + NADP+ (R00104, EC 2.7.1.23). Catalysed by NAD+ kinase: Metin_0970.
* 6-Hydroxymethyl-7,8-dihydropterin diphosphate => N-[(7,8-Dihydropterin-6-yl)methyl]-4-(beta-D-ribofuranosyl)aniline 5'-phosphate. 6-Hydroxymethyl-7,8-dihydropterin diphosphate + 4-(beta-D-Ribofuranosyl)aniline 5'-phosphate <=> N-[(7,8-Dihydropterin-6-yl)methyl]-4-(beta-D-ribofuranosyl)aniline 5'-phosphate + Diphosphate (R10339, EC 2.5.1.105). Catalysed by 7,8-dihydropterin-6-yl-methyl-4-(beta-D-ribofuranosyl)aminobenzene 5'-phosphate synthase: Metin_1153.
* UDP-glucuronate <=> UDP-D-galacturonate (R01385, EC 5.1.3.6). Catalysed by UDP-glucuronate 4-epimerase: Metin_1457.
* 4-Amino-5-hydroxymethyl-2-methylpyrimidine => 4-Amino-2-methyl-5-(phosphooxymethyl)pyrimidine. ATP + 4-Amino-5-hydroxymethyl-2-methylpyrimidine <=> ADP + 4-Amino-2-methyl-5-(phosphooxymethyl)pyrimidine (R03471, EC 2.7.1.49). Catalysed by hydroxymethylpyrimidine kinase / phosphomethylpyrimidine kinase / thiamine-phosphate diphosphorylase: Metin_1371.
* L-Methionine => S-Adenosyl-L-methionine. Orthophosphate + Diphosphate + S-Adenosyl-L-methionine <=> ATP + L-Methionine + H2O (R00177, EC 2.5.1.6). Catalysed by S-adenosylmethionine synthetase: Metin_1164.
* 5,6,7,8-Tetrahydromethanopterin => Tetrahydrosarcinapterin. ATP + 5,6,7,8-Tetrahydromethanopterin + L-Glutamate <=> ADP + Orthophosphate + Tetrahydrosarcinapterin (R09594, EC 6.3.2.33). Catalysed by tetrahydromethanopterin:alpha-L-glutamate ligase: Metin_0376.

[Modules complete in this genome]
* Coenzyme M biosynthesis (M00358)
* Adenine ribonucleotide biosynthesis, IMP => ADP,ATP (M00049)
* De novo pyrimidine biosynthesis, glutamine (+ PRPP) => UMP (M00051)
* Pyrimidine ribonucleotide biosynthesis, UMP => UDP/UTP,CDP/CTP (M00052)
* F420 biosynthesis, archaea (M00378)
* Biotin biosynthesis, pimeloyl-ACP/CoA => biotin (M00123)
* 2-Oxocarboxylic acid chain extension, 2-oxoglutarate => 2-oxoadipate => 2-oxopimelate => 2-oxosuberate (M00608)
* Biotin biosynthesis, BioW pathway, pimelate => pimeloyl-CoA => biotin (M00577)
* Molybdenum cofactor biosynthesis, GTP => molybdenum cofactor (M00880)
* Pyridoxal phosphate biosynthesis, R5P + glyceraldehyde-3P + glutamine => pyridoxal-P (M00916)
* Thiamine biosynthesis, archaea, AIR (+ NAD+) => TMP/TPP (M00896)
* Cobalamin biosynthesis, anaerobic, uroporphyrinogen III => sirohydrochlorin => cobyrinate a,c-diamide (M00924)
